AGORA 1.03 Bacteroides fragilis NCTC 9343: Unassigned
Organism: Bacteroides fragilis NCTC 9343
4 reactions and 7 genes.

1. Oxaloacetate Decarboxylase (OAADC), EC 1.1.1.38, 1.1.1.40, 4.1.1.3
   proton + Oxaloacetate → carbon dioxide + pyruvate  (cytosol)
   Genes: (6666666.58860.peg.1060 or 6666666.58860.peg.2913 or 6666666.58860.peg.3252) or (6666666.58860.peg.2914 or 6666666.58860.peg.1976) or 6666666.58860.peg.2915

2. ATP:(R)-Glycerate 3-Phosphotransferase Ec:2.7.1.31 (r0339)
   ATP + D-glycerate → 3-Phospho-D-glycerate + ADP + proton  (cytosol)

3. Isocitrate:NADP+ Oxidoreductase (Decarboxylating) Ec:1.1.1.42 (r0422)
   Isocitrate + Nicotinamide adenine dinucleotide phosphate ⇌ oxalatosuccinate(3-) + proton + Nicotinamide adenine dinucleotide phosphate - reduced  (cytosol)
   Genes: 6666666.58860.peg.3712

4. Oxalosuccinate:NADP+ Oxidoreductase (Decarboxylating) Ec:1.1.1.42 (r0082)
   oxalatosuccinate(3-) + proton → 2-Oxoglutarate + carbon dioxide  (cytosol)
   Genes: 6666666.58860.peg.3712